1703332.0 (lanl/friendlyNets): superpathway of chorismate metabolism
Organism: Butyribacter intestini
3 reactions and 1 gene.
The model file names no subsystems; reactions are grouped by the subsystem or pathway that their identifiers have in BiGG, VMH, KEGG or MetaCyc, so a group may be only a fragment of its pathway.

1. GTP 7,8-8,9-dihydrolase (rxn00299_c0), EC 3.5.4.16
   H2O + GTP => Formate + H+ + 7,8-Dihydroneopterin 3'-triphosphate  (cytosol)
   Genes: WP_243020519.1

2. 1,4-dihydroxy-2-naphthoate octaprenyltransferase (rxn08333_c0), EC 2.5.1.74
   1-4-Dihydroxy-2-naphthoate + Farnesylfarnesylgeraniol => CO2 + PPi + 2-Demethylmenaquinol 8  (cytosol)

3. 5-demethylubiquinone-8 methyltransferase (rxn40674_c0), EC 2.1.1.64
   S-Adenosyl-L-methionine + 2-Octaprenyl-3-methyl-5-hydroxy-6-methoxy-1,4-benzoquinone => S-Adenosyl-homocysteine + H+ + Ubiquinol-8  (cytosol)